model_without_propensities (StochSS/GillesPy2): Ubiquinone and other pterpenoids biosynthesis
Organism: Synechocystis sp. PCC 6803
7 reactions and 5 genes.
The model file names no subsystems; reactions are grouped by the subsystem or pathway that their identifiers have in BiGG, VMH, KEGG or MetaCyc, so a group may be only a fragment of its pathway.

- H+ + Homogentisate + Phytyl diphosphate -> 2-Methyl-6-phytylquinol + CO2 + Diphosphate in the cytosplasm. homogenitisate phytyltransferase (EC 2.5.1.115), encoded by slr1736.
- 2-Methyl-6-phytylquinol + S-Adenosyl-L-methionine <-> 2,3-Dimethyl-5-phytylquinol + S-Adenosyl-L-homocysteine + H+ in the cytosplasm. 2-methyl-6-phytylbenzoquinone methyltransferase (EC 2.1.1.295), encoded by Sll0418.
- 2,3-Dimethyl-5-phytylquinol <-> gamma-Tocopherol in the cytosplasm. tocopherol cyclase (g) (EC 5.5.1.24), encoded by slr1737.
- S-Adenosyl-L-methionine + gamma-Tocopherol <-> S-Adenosyl-L-homocysteine + alpha-Tocopherol + H+ in the cytosplasm. tocopherol O-methyltransferase (EC 2.1.1.95), encoded by slr0089.
- S-Adenosyl-L-methionine + delta-Tocopherol <-> S-Adenosyl-L-homocysteine + beta-Tocopherol + H+ in the cytosplasm. tocopherol O-methyltransferase(2) (EC 2.1.1.95), encoded by slr0089.
- 2-Methyl-6-phytylquinol -> delta-Tocopherol in the cytosplasm. tocopherol cyclase (d) (EC 5.5.1.24), encoded by slr1737.
- 1,4-Dihydroxy-2-naphthoate + 2 Oxidized ferredoxin + Phytyl diphosphate -> CO2 + Demethylphylloquinone + 2 Reduced ferredoxin + H+ + Diphosphate in the cytosplasm. 1,4-dihydroxy-2-naphthoate phytyltransferase, encoded by slr1518.